# Metabolic pathways - Bordetella bronchiseptica 253 (part 5 of 8)
KEGG pathway bbh01100
Organism: Bordetella bronchiseptica 253 (Prokaryotes > Bacteria > Betaproteobacteria > Bordetella)
Derived from the reference map by orthology, which does not show that the pathway is active here.

[NAD biosynthesis, tryptophan => quinolinate => NAD (module M00912, partly present)]
7. Quinolinate <=> Nicotinate D-ribonucleotide. Reaction R03348 (nadC), as in step 3 of module M00115.
8. Nicotinate D-ribonucleotide <=> Deamino-NAD+. Reaction R03005 (nadD), as in step 4 of module M00115.
9. Deamino-NAD+ <=> NAD+. Reaction R00257 (BN112_0326), as in step 5 of module M00115.

[Pyrimidine degradation, uracil => beta-alanine, thymine => 3-aminoisobutanoate (module M00046, partly present)]
1. Uracil <=> 5,6-Dihydrouracil. Reaction R00978 or R00977. No gene is listed for this step.
2. 5,6-Dihydrouracil <=> 3-Ureidopropionate. 5,6-Dihydrouracil + H2O <=> 3-Ureidopropionate (R02269, EC 3.5.2.2). Catalysed by dihydropyrimidinase: BN112_2116.
3. 3-Ureidopropionate <=> beta-Alanine. 3-Ureidopropionate + H2O <=> beta-Alanine + CO2 + Ammonia (R00905, EC 3.5.1.6). Catalysed by beta-ureidopropionase / N-carbamoyl-L-amino-acid hydrolase: amaB (BN112_0257), amaB (BN112_0464), BN112_1638, BN112_1930, amaB (BN112_2742), BN112_3692.
4. New starting compound: Thymine <=> (R)-5,6-Dihydrothymine. Reaction R01415 or R11026. No gene is listed for this step.
5. (R)-5,6-Dihydrothymine <=> (R)-3-Ureidoisobutyrate. (R)-5,6-Dihydrothymine + H2O <=> (R)-3-Ureidoisobutyrate (R03055, EC 3.5.2.2). Catalysed by dihydropyrimidinase: BN112_2116.
6. (R)-3-Ureidoisobutyrate <=> (R)-3-Amino-2-methylpropanoate. (R)-3-Ureidoisobutyrate + H2O <=> (R)-3-Amino-2-methylpropanoate + CO2 + Ammonia (R04666, EC 3.5.1.6). Catalysed by beta-ureidopropionase / N-carbamoyl-L-amino-acid hydrolase: amaB, BN112_1638, BN112_1930, BN112_3692.

[Pyrimidine degradation, uracil => 3-hydroxypropanoate (module M00939, partly present)]
1. Uracil <=> (Z)-3-Ureidoacrylate peracid. Reaction R09936. No gene is listed for this step.
2. (Z)-3-Ureidoacrylate peracid <=> (Z)-3-Peroxyaminoacrylate. (Z)-3-Ureidoacrylate peracid + H2O <=> (Z)-3-Peroxyaminoacrylate + Carbamate (R09947, EC 3.5.1.110). Catalysed by ureidoacrylate peracid hydrolase: BN112_2719, BN112_4057.
3. (Z)-3-Peroxyaminoacrylate <=> Aminoacrylate (R09982). Catalysed by aminoacrylate peracid reductase: BN112_1755.
4. Aminoacrylate <=> 3-Oxopropanoate. Aminoacrylate + H2O <=> 3-Oxopropanoate + Ammonia (R09983, EC 3.5.1.-). Catalysed by aminoacrylate hydrolase: bioH (BN112_1769).
5. 3-Oxopropanoate <=> 3-Hydroxypropanoate. 3-Hydroxypropanoate + NADP+ <=> 3-Oxopropanoate + NADPH + H+ (R09289, EC 1.1.1.-). Catalysed by 3-hydroxypropanoate dehydrogenase: BN112_1054.

[Proline metabolism (module M00972, partly present)]
1. L-Ornithine <=> L-Glutamate 5-semialdehyde. L-Ornithine + 2-Oxoglutarate <=> L-Glutamate 5-semialdehyde + L-Glutamate (R00667, EC 2.6.1.13). Catalysed by ornithine--oxo-acid transaminase: BN112_2608.
2. L-Glutamate 5-semialdehyde <=> (S)-1-Pyrroline-5-carboxylate. L-Glutamate 5-semialdehyde <=> (S)-1-Pyrroline-5-carboxylate + H2O (R03314). Non-enzymatic.
3. (S)-1-Pyrroline-5-carboxylate <=> L-Proline. L-Proline + NAD+ <=> (S)-1-Pyrroline-5-carboxylate + NADH + H+ (R01248, EC 1.5.1.2). Catalysed by pyrroline-5-carboxylate reductase: proC. Alternatively: Reaction R01251 (proC), as in step 4 of module M00015.
4. L-Proline <=> (S)-1-Pyrroline-5-carboxylate. Reaction R01253 (putA), as in step 1 of module M00970.

[Adenine ribonucleotide degradation, AMP => Urate (module M00958, partly present)]
1. AMP <=> IMP. Reaction R00181. No gene is listed for this step.
2. IMP <=> Inosine. IMP + H2O <=> Inosine + Orthophosphate (R01126, EC 3.1.3.5). Catalysed by 5'-nucleotidase: BN112_2980; 5'/3'-nucleotidase: surE (BN112_0822).
3. From the substrate of step 1: AMP <=> Adenosine. AMP + H2O <=> Adenosine + Orthophosphate (R00183, EC 3.1.3.5). Catalysed by 5'-nucleotidase: BN112_2980; 5'/3'-nucleotidase: surE.
4. Adenosine <=> Inosine. Adenosine + H2O <=> Inosine + Ammonia (R01560, EC 3.5.4.4). Catalysed by purine-nucleoside/S-methyl-5'-thioadenosine phosphorylase / adenosine deaminase: BN112_4767.
5. Inosine <=> Hypoxanthine. Inosine + Orthophosphate <=> Hypoxanthine + alpha-D-Ribose 1-phosphate (R01863, EC 2.4.2.1). Catalysed by purine-nucleoside/S-methyl-5'-thioadenosine phosphorylase / adenosine deaminase: BN112_4767.
6. Hypoxanthine <=> Xanthine. Reaction R01768 or R01769. No gene is listed for this step.
7. Xanthine <=> Urate. Reaction R02103 or R02107. No gene is listed for this step.

[Polyamine biosynthesis, arginine => agmatine => putrescine => spermidine (module M00133, partly present)]
1. L-Arginine <=> Agmatine. L-Arginine <=> Agmatine + CO2 (R00566, EC 4.1.1.19). Catalysed by arginine decarboxylase: BN112_2592.
2. Agmatine <=> Putrescine. Agmatine + H2O <=> Putrescine + Urea (R01157, EC 3.5.3.11). Catalysed by agmatinase: BN112_0523, BN112_2039.
3. New starting compound: S-Adenosyl-L-methionine <=> S-Adenosylmethioninamine. Reaction R00178. No gene is listed for this step.
4. S-Adenosylmethioninamine + Putrescine <=> Spermidine. S-Adenosylmethioninamine + Putrescine <=> 5'-Methylthioadenosine + Spermidine (R01920, EC 2.5.1.16). Catalysed by spermidine synthase: BN112_0552.

[C1-unit interconversion, prokaryotes (module M00140, partly present)]
1. Tetrahydrofolate <=> 5,10-Methylenetetrahydrofolate. Reaction R00945 (glyA), as in step 6 of module M00532.
2. 5,10-Methylenetetrahydrofolate <=> 5,10-Methenyltetrahydrofolate. 5,10-Methylenetetrahydrofolate + NADP+ <=> 5,10-Methenyltetrahydrofolate + NADPH (R01220, EC 1.5.1.5). Catalysed by methylenetetrahydrofolate dehydrogenase (NADP+) / methenyltetrahydrofolate cyclohydrolase: folD (BN112_0350), folD (BN112_4459).
3. 5,10-Methenyltetrahydrofolate <=> 10-Formyltetrahydrofolate. 5,10-Methenyltetrahydrofolate + H2O <=> 10-Formyltetrahydrofolate + H+ (R01655, EC 3.5.4.9). Catalysed by methylenetetrahydrofolate dehydrogenase (NADP+) / methenyltetrahydrofolate cyclohydrolase: folD.
4. 10-Formyltetrahydrofolate <=> Tetrahydrofolate. Reaction R00943. No gene is listed for this step.

[Assimilatory sulfate reduction, sulfate => H2S (module M00176, partly present)]
1. Sulfate <=> Adenylyl sulfate. ATP + Sulfate <=> Diphosphate + Adenylyl sulfate (R00529, EC 2.7.7.4). Catalysed by sulfate adenylyltransferase subunit 1: cysN (BN112_1251); sulfate adenylyltransferase subunit 2: cysD (BN112_1252).
2. Adenylyl sulfate <=> 3'-Phosphoadenylyl sulfate. Reaction R00509. No gene is listed for this step.
3. 3'-Phosphoadenylyl sulfate <=> Sulfite. Thioredoxin + 3'-Phosphoadenylyl sulfate <=> Thioredoxin disulfide + Sulfite + Adenosine 3',5'-bisphosphate (R02021, EC 1.8.4.8). Catalysed by phosphoadenosine phosphosulfate reductase: cysH (BN112_1253).
4. Sulfite <=> Hydrogen sulfide. Hydrogen sulfide + 3 NADP+ + 3 H2O <=> Sulfite + 3 NADPH + 3 H+ (R00858, EC 1.8.1.2). Catalysed by sulfite reductase (NADPH) flavoprotein alpha-component: BN112_1085; sulfite reductase (NADPH) hemoprotein beta-component: cysI (BN112_3016).

[Isoleucine biosynthesis, pyruvate => 2-oxobutanoate (module M00535, partly present)]
1. Pyruvate <=> (R)-2-Methylmalate. Reaction R07399. No gene is listed for this step.
2. (R)-2-Methylmalate <=> 2-Methylmaleate. (R)-2-Methylmalate <=> 2-Methylmaleate + H2O (R03896, EC 4.2.1.35). Catalysed by 3-isopropylmalate/(R)-2-methylmalate dehydratase large subunit: leuC, BN112_4318; 3-isopropylmalate/(R)-2-methylmalate dehydratase small subunit: leuD, BN112_4317.
3. 2-Methylmaleate <=> D-erythro-3-Methylmalate. 2-Methylmaleate + H2O <=> D-erythro-3-Methylmalate (R03898, EC 4.2.1.35). Catalysed by 3-isopropylmalate/(R)-2-methylmalate dehydratase large subunit: leuC, BN112_4318; 3-isopropylmalate/(R)-2-methylmalate dehydratase small subunit: leuD, BN112_4317.
4. D-erythro-3-Methylmalate <=> 2-Oxobutanoate. 2-Oxobutanoate + CO2 + NADH + H+ <=> D-erythro-3-Methylmalate + NAD+ (R00994, EC 1.1.1.85). Catalysed by 3-isopropylmalate dehydrogenase: leuB.

[dTDP-L-Rha biosynthesis, Glc-1P => dTDP-L-Rha (module M00793, partly present)]
1. D-Glucose 1-phosphate <=> dTDP-glucose. Reaction R02328. No gene is listed for this step.
2. dTDP-glucose <=> dTDP-4-oxo-6-deoxy-D-glucose. dTDP-glucose <=> dTDP-4-oxo-6-deoxy-D-glucose + H2O (R06513, EC 4.2.1.46). Catalysed by dTDP-glucose 4,6-dehydratase: rfbB (BN112_3238), BN112_3621.
3. dTDP-4-oxo-6-deoxy-D-glucose <=> dTDP-4-dehydro-beta-L-rhamnose (R06514, EC 5.1.3.13). Catalysed by dTDP-4-dehydrorhamnose 3,5-epimerase: rfbC (BN112_3240).
4. dTDP-4-dehydro-beta-L-rhamnose <=> dTDP-L-rhamnose. dTDP-L-rhamnose + NADP+ <=> dTDP-4-dehydro-beta-L-rhamnose + NADPH + H+ (R02777, EC 1.1.1.133). Catalysed by dTDP-4-dehydrorhamnose reductase: rfbD (BN112_3239).

[Thiamine salvage pathway, HMP/HET => TMP (module M00899, partly present)]
1. 5-(2-Hydroxyethyl)-4-methylthiazole <=> 4-Methyl-5-(2-phosphooxyethyl)thiazole. Reaction R04448. No gene is listed for this step.
2. New starting compound: 4-Amino-5-hydroxymethyl-2-methylpyrimidine <=> 4-Amino-2-methyl-5-(phosphooxymethyl)pyrimidine. ATP + 4-Amino-5-hydroxymethyl-2-methylpyrimidine <=> ADP + 4-Amino-2-methyl-5-(phosphooxymethyl)pyrimidine (R03471, EC 2.7.1.49). Catalysed by hydroxymethylpyrimidine/phosphomethylpyrimidine kinase: thiD.
3. 4-Amino-2-methyl-5-(phosphooxymethyl)pyrimidine <=> 4-Amino-5-hydroxymethyl-2-methylpyrimidine diphosphate. Reaction R04509 (thiD), as in step 7 of module M00127.
4. 4-Amino-5-hydroxymethyl-2-methylpyrimidine diphosphate + 4-Methyl-5-(2-phosphooxyethyl)thiazole <=> Thiamin monophosphate. 4-Amino-5-hydroxymethyl-2-methylpyrimidine diphosphate + 4-Methyl-5-(2-phosphooxyethyl)thiazole <=> Diphosphate + Thiamin monophosphate (R03223, EC 2.5.1.3). Catalysed by thiamine-phosphate pyrophosphorylase: thiE.

[C10-C20 isoprenoid biosynthesis, bacteria (module M00364, partly present)]
1. Dimethylallyl diphosphate + Isopentenyl diphosphate <=> Geranyl diphosphate. Dimethylallyl diphosphate + Isopentenyl diphosphate <=> Diphosphate + Geranyl diphosphate (R01658, EC 2.5.1.1). Catalysed by farnesyl diphosphate synthase: BN112_1604.
2. Geranyl diphosphate + Isopentenyl diphosphate <=> trans,trans-Farnesyl diphosphate. Geranyl diphosphate + Isopentenyl diphosphate <=> Diphosphate + trans,trans-Farnesyl diphosphate (R02003, EC 2.5.1.10). Catalysed by farnesyl diphosphate synthase: BN112_1604.
3. trans,trans-Farnesyl diphosphate + Isopentenyl diphosphate <=> Geranylgeranyl diphosphate. Reaction R02061. No gene is listed for this step.

[Methionine degradation (module M00035, partly present)]
1. L-Methionine <=> S-Adenosyl-L-methionine. Orthophosphate + Diphosphate + S-Adenosyl-L-methionine <=> ATP + L-Methionine + H2O (R00177, EC 2.5.1.6). Catalysed by S-adenosylmethionine synthetase: metK (BN112_3219).
2. S-Adenosyl-L-methionine <=> S-Adenosyl-L-homocysteine. Reaction R04858. No gene is listed for this step.
3. S-Adenosyl-L-homocysteine <=> L-Homocysteine. S-Adenosyl-L-homocysteine + H2O <=> Adenosine + L-Homocysteine (R00192, EC 3.13.2.1). Catalysed by adenosylhomocysteinase: acyH (BN112_3216).
4. L-Serine + L-Homocysteine <=> L-Cystathionine. Reaction R01290. No gene is listed for this step.

[UDP-Glc biosynthesis, Glc => UDP-Glc (module M00549, partly present)]
1. alpha-D-Glucose <=> alpha-D-Glucose 6-phosphate. Reaction R01786 or R02189. No gene is listed for this step.
2. alpha-D-Glucose 6-phosphate <=> D-Glucose 1-phosphate. D-Glucose 1-phosphate <=> alpha-D-Glucose 6-phosphate (R00959, EC 5.4.2.2). Catalysed by phosphomannomutase / phosphoglucomutase: pgm (BN112_1715), pgm (BN112_2557).
3. D-Glucose 1-phosphate <=> UDP-glucose. UTP + D-Glucose 1-phosphate <=> Diphosphate + UDP-glucose (R00289, EC 2.7.7.9). Catalysed by UTP--glucose-1-phosphate uridylyltransferase: galU2 (BN112_1923), BN112_4412.

[Dissimilatory nitrate reduction, nitrate => ammonia (module M00530, partly present)]
1. Nitrate <=> Nitrite. Nitrite + Acceptor + H2O <=> Nitrate + Reduced acceptor (R00798, EC 1.7.99.-). Catalysed by nitrate reductase (cytochrome): napA (BN112_0602); nitrate reductase (cytochrome), electron transfer subunit: napB (BN112_0603). Alternatively: 2 Ferrocytochrome + Nitrate <=> 2 Ferricytochrome + Nitrite + H2O (R03071, EC 1.9.6.1). Catalysed by nitrate reductase (cytochrome): napA.
2. Nitrite <=> Ammonia. Reaction R00787 or R05712. No gene is listed for this step.

[Catechol ortho-cleavage, catechol => 3-oxoadipate (module M00568, partly present)]
1. Catechol <=> cis,cis-Muconate. Reaction R00817. No gene is listed for this step.
2. cis,cis-Muconate <=> (S)-5-Oxo-2,5-dihydrofuran-2-acetate. Reaction R06989. No gene is listed for this step.
3. (S)-5-Oxo-2,5-dihydrofuran-2-acetate <=> 2-Oxo-2,3-dihydrofuran-5-acetate (R06990, EC 5.3.3.4). Catalysed by muconolactone D-isomerase: catC2 (BN112_3001).
4. 2-Oxo-2,3-dihydrofuran-5-acetate <=> 3-Oxoadipate. 2-Oxo-2,3-dihydrofuran-5-acetate + H2O <=> 3-Oxoadipate (R02991, EC 3.1.1.24). Catalysed by 3-oxoadipate enol-lactonase: BN112_0309, BN112_2869, catD2 (BN112_3003).

[Guanine ribonucleotide degradation, GMP => Urate (module M00959, partly present)]
1. GMP <=> Guanosine. GMP + H2O <=> Guanosine + Orthophosphate (R01227, EC 3.1.3.5). Catalysed by 5'-nucleotidase: BN112_2980; 5'/3'-nucleotidase: surE.
2. Guanosine <=> Guanine. Guanosine + Orthophosphate <=> Guanine + alpha-D-Ribose 1-phosphate (R02147, EC 2.4.2.1). Catalysed by purine-nucleoside/S-methyl-5'-thioadenosine phosphorylase / adenosine deaminase: BN112_4767.
3. Guanine <=> Xanthine. Reaction R01676. No gene is listed for this step.
4. Xanthine <=> Urate. Reaction R02103 or R02107. No gene is listed for this step.

[GDP-DDmanHep biosynthesis, sedoheptulose-7P => GDP-DDmanHep (module M01028, partly present)]
1. Sedoheptulose 7-phosphate <=> D-glycero-alpha-D-manno-Heptose 7-phosphate (R09769, EC 5.3.1.28). Catalysed by D-sedoheptulose 7-phosphate isomerase: BN112_3906.
2. D-glycero-alpha-D-manno-Heptose 7-phosphate <=> D-glycero-alpha-D-manno-Heptose 1,7-bisphosphate. Reaction R09770. No gene is listed for this step.
3. D-glycero-alpha-D-manno-Heptose 1,7-bisphosphate <=> D-glycero-alpha-D-manno-Heptose 1-phosphate. D-glycero-alpha-D-manno-Heptose 1,7-bisphosphate + H2O <=> D-glycero-alpha-D-manno-Heptose 1-phosphate + Orthophosphate (R09771, EC 3.1.3.83). Catalysed by D-glycero-D-manno-heptose 1,7-bisphosphate phosphatase: BN112_4312.
4. D-glycero-alpha-D-manno-Heptose 1-phosphate <=> GDP-D-glycero-alpha-D-manno-heptose. Reaction R09772. No gene is listed for this step.

[Sulfoquinovose degradation, sulfoglycolytic Embden-Meyerhof pathway, beta-sulfoquinovose => (S)-DHPS (module M01049, partly present)]
1. 6-Sulfo-beta-D-quinovose <=> 6-Deoxy-6-sulfo-D-fructose. Reaction R10765. No gene is listed for this step.
2. 6-Deoxy-6-sulfo-D-fructose <=> 6-Deoxy-6-sulfo-D-fructose 1-phosphate. ATP + 6-Deoxy-6-sulfo-D-fructose <=> ADP + 6-Deoxy-6-sulfo-D-fructose 1-phosphate (R10970, EC 2.7.1.184). Catalysed by sulfofructose kinase: BN112_4326.
3. 6-Deoxy-6-sulfo-D-fructose 1-phosphate <=> (2S)-3-Sulfolactaldehyde. Reaction R10760. No gene is listed for this step.
4. (2S)-3-Sulfolactaldehyde <=> (2S)-2,3-Dihydroxypropane-1-sulfonate. (2S)-2,3-Dihydroxypropane-1-sulfonate + NAD+ <=> (2S)-3-Sulfolactaldehyde + NADH + H+ (R10719, EC 1.1.1.373). Catalysed by 4-hydroxybutyrate dehydrogenase / sulfolactaldehyde 3-reductase: BN112_4333.

[Further reactions]
  Delta7-Avenasterol <=> 5-Dehydroavenasterol. Delta7-Avenasterol + 2 Ferrocytochrome b5 + Oxygen + 2 H+ <=> 5-Dehydroavenasterol + 2 Ferricytochrome b5 + 2 H2O (R07486, EC 1.14.19.20). Catalysed by Delta7-sterol 5-desaturase: BN112_3308.
  Episterol <=> 5-Dehydroepisterol. Episterol + 2 Ferrocytochrome b5 + Oxygen + 2 H+ <=> 5-Dehydroepisterol + 2 Ferricytochrome b5 + 2 H2O (R07491, EC 1.14.19.20). Catalysed by Delta7-sterol 5-desaturase: BN112_3308.
  3-Hydroxypropionyl-CoA <=> Propenoyl-CoA. 3-Hydroxypropionyl-CoA <=> Propenoyl-CoA + H2O (R03045, EC 4.2.1.17). Catalysed by enoyl-CoA hydratase: BN112_3809; 3-hydroxyacyl-CoA dehydrogenase / enoyl-CoA hydratase / 3-hydroxybutyryl-CoA epimerase: BN112_1721.
  Propenoyl-CoA <=> Propanoyl-CoA. Propanoyl-CoA + NADP+ <=> Propenoyl-CoA + NADPH + H+ (R00919, EC 1.3.1.-). Catalysed by acrylyl-CoA reductase (NADPH): BN112_2952, BN112_3627, BN112_3674.
  2-Methylfumaryl-CoA <=> 3-Methylfumaryl-CoA (R09283, EC 5.4.1.3). Catalysed by 2-methylfumaryl-CoA isomerase: BN112_2948.
  3-Methylfumaryl-CoA <=> (3S)-Citramalyl-CoA. 3-Methylfumaryl-CoA + H2O <=> (3S)-Citramalyl-CoA (R09282, EC 4.2.1.153). Catalysed by 3-methylfumaryl-CoA hydratase: BN112_2817.
  (3S)-Citramalyl-CoA <=> Acetyl-CoA + Pyruvate (R00237, EC 4.1.3.25). Catalysed by (S)-citramalyl-CoA lyase: BN112_4325.
  Lathosterol <=> 7-Dehydrocholesterol. Lathosterol + 2 Ferrocytochrome b5 + Oxygen + 2 H+ <=> 7-Dehydrocholesterol + 2 Ferricytochrome b5 + 2 H2O (R07215, EC 1.14.19.20). Catalysed by Delta7-sterol 5-desaturase: BN112_3308.
  Catechol <=> 2-Hydroxymuconate semialdehyde. Catechol + Oxygen <=> 2-Hydroxymuconate semialdehyde (R00816, EC 1.13.11.2). Catalysed by catechol 2,3-dioxygenase: BN112_3652.
  2-Hydroxymuconate <=> gamma-Oxalocrotonate (R03966, EC 5.3.2.6). Catalysed by 4-oxalocrotonate tautomerase: BN112_1168, BN112_3162.
  2-Hydroxymuconate semialdehyde <=> 2-Hydroxy-2,4-pentadienoate. 2-Hydroxy-2,4-pentadienoate + Formate <=> 2-Hydroxymuconate semialdehyde + H2O (R02604, EC 3.7.1.9). Catalysed by 2-hydroxymuconate-semialdehyde hydrolase: BN112_0534, BN112_4274.
  4-Methylcatechol <=> 2-Hydroxy-5-methyl-cis,cis-muconic semialdehyde. 4-Methylcatechol + Oxygen <=> 2-Hydroxy-5-methyl-cis,cis-muconic semialdehyde (R05295, EC 1.13.11.2). Catalysed by catechol 2,3-dioxygenase: BN112_3652.
  2-Hydroxy-5-methyl-cis,cis-muconate <=> 2-Oxo-5-methyl-cis-muconate (R05389, EC 5.3.2.6). Catalysed by 4-oxalocrotonate tautomerase: BN112_1168, BN112_3162.
  2-Hydroxy-5-methyl-cis,cis-muconic semialdehyde <=> 2-Hydroxy-cis-hex-2,4-dienoate. 2-Hydroxy-5-methyl-cis,cis-muconic semialdehyde + H2O <=> Formate + 2-Hydroxy-cis-hex-2,4-dienoate (R05865, EC 3.7.1.9). Catalysed by 2-hydroxymuconate-semialdehyde hydrolase: BN112_0534, BN112_4274.
  3-Oxo-OPC8-CoA <=> OPC6-CoA. OPC6-CoA + Acetyl-CoA <=> CoA + 3-Oxo-OPC8-CoA (R07891, EC 2.3.1.16). Catalysed by acetyl-CoA acyltransferase: BN112_1724, BN112_2364, BN112_3656.
  3-Oxo-OPC6-CoA <=> OPC4-CoA. OPC4-CoA + Acetyl-CoA <=> CoA + 3-Oxo-OPC6-CoA (R07895, EC 2.3.1.16). Catalysed by acetyl-CoA acyltransferase: BN112_1724, BN112_2364, BN112_3656.
  3-Oxo-OPC4-CoA <=> (+)-7-Isojasmonic acid CoA. (+)-7-Isojasmonic acid CoA + Acetyl-CoA <=> CoA + 3-Oxo-OPC4-CoA (R07899, EC 2.3.1.16). Catalysed by acetyl-CoA acyltransferase: BN112_1724, BN112_2364, BN112_3656.
  Acetoacetyl-CoA <=> (R)-3-Hydroxybutanoyl-CoA. (R)-3-Hydroxybutanoyl-CoA + NADP+ <=> Acetoacetyl-CoA + NADPH + H+ (R01977, EC 1.1.1.36). Catalysed by acetoacetyl-CoA reductase: phbB (BN112_4769).
  (R)-3-Hydroxybutanoyl-CoA <=> Crotonoyl-CoA. (R)-3-Hydroxybutanoyl-CoA <=> Crotonoyl-CoA + H2O (R03027, EC 4.2.1.55). Catalysed by 3-hydroxybutyryl-CoA dehydratase: BN112_2302.
  D-Erythrose 4-phosphate + Glycerone phosphate <=> Sedoheptulose 1,7-bisphosphate. Sedoheptulose 1,7-bisphosphate <=> Glycerone phosphate + D-Erythrose 4-phosphate (R01829, EC 4.1.2.13). Catalysed by fructose-bisphosphate aldolase, class II: cbbA.
  5'-Methylthioadenosine <=> 5-Methylthio-D-ribose. 5'-Methylthioadenosine + H2O <=> Adenine + 5-Methylthio-D-ribose (R01401, EC 3.2.2.9). Catalysed by adenosylhomocysteine nucleosidase: BN112_3202.
  5'-Methylthioadenosine <=> S-Methyl-5-thio-D-ribose 1-phosphate. 5'-Methylthioadenosine + Orthophosphate <=> Adenine + S-Methyl-5-thio-D-ribose 1-phosphate (R01402, EC 2.4.2.28). Catalysed by purine-nucleoside/S-methyl-5'-thioadenosine phosphorylase / adenosine deaminase: BN112_4767.
  4-Methylthio-2-oxobutanoic acid <=> L-Methionine. 4-Methylthio-2-oxobutanoic acid + L-Glutamate <=> L-Methionine + 2-Oxoglutarate (R07396, EC 2.6.1.57). Catalysed by aromatic-amino-acid transaminase: tyrB.
  Geranylgeranyl diphosphate <=> Prephytoene diphosphate. 2 Geranylgeranyl diphosphate <=> Diphosphate + Prephytoene diphosphate (R02065, EC 2.5.1.32). Catalysed by 15-cis-phytoene synthase: BN112_1075.
  Prephytoene diphosphate <=> 15-cis-Phytoene. Prephytoene diphosphate <=> Diphosphate + 15-cis-Phytoene (R04218, EC 2.5.1.32). Catalysed by 15-cis-phytoene synthase: BN112_1075.
  trans-Anhydromevalonate 5-phosphate <=> Isopentenyl phosphate. trans-Anhydromevalonate 5-phosphate <=> Isopentenyl phosphate + CO2 (R12895, EC 4.1.1.126). Catalysed by flavin prenyltransferase: BN112_3026.
  D-Lysine <=> 6-Amino-2-oxohexanoate (R13034). Catalysed by D-lysine oxidase: BN112_4170.
  Delta1-Piperideine-2-carboxylate <=> L-Pipecolate. L-Pipecolate + NADP+ <=> Delta1-Piperideine-2-carboxylate + NADPH + H+ (R02203, EC 1.5.1.21). Catalysed by delta1-piperideine-2-carboxylate reductase: BN112_0200, BN112_4460.
  L-2-Aminoadipate 6-semialdehyde <=> L-2-Aminoadipate (R13037). Catalysed by L-aminoadipate-semialdehyde dehydrogenase: BN112_1893, BN112_2758.
  L-2-Aminoadipate <=> 2-Oxoadipate. L-2-Aminoadipate + 2-Oxoglutarate <=> 2-Oxoadipate + L-Glutamate (R01939, EC 2.6.1.39). Catalysed by 2-aminoadipate transaminase: BN112_3177, BN112_3312.
  D-Glycerate <=> 2-Phospho-D-glycerate. D-Glycerate + ATP <=> 2-Phospho-D-glycerate + ADP (R08572, EC 2.7.1.165). Catalysed by glycerate 2-kinase: garK (BN112_4304).
  alpha-D-Glucose 6-phosphate <=> beta-D-Glucose 6-phosphate (R02739, EC 5.3.1.9). Catalysed by glucose-6-phosphate isomerase: pgi.
  D-Ribulose 1-phosphate <=> Glycerone phosphate. D-Ribulose 1-phosphate <=> Glycerone phosphate + Glycolaldehyde (R12696, EC 4.1.2.17). Catalysed by L-fuculose-phosphate aldolase: BN112_0880.
  Demethylmenaquinol <=> Menaquinol. Demethylmenaquinol + S-Adenosyl-L-methionine <=> Menaquinol + S-Adenosyl-L-homocysteine (R09736, EC 2.1.1.163). Catalysed by demethylmenaquinone methyltransferase / 2-methoxy-6-polyprenyl-1,4-benzoquinol methylase: ubiE.
  UDP-glucose <=> UDP-glucuronate. UDP-glucose + H2O + 2 NAD+ <=> UDP-glucuronate + 2 NADH + 2 H+ (R00286, EC 1.1.1.22). Catalysed by UDPglucose 6-dehydrogenase: rkpK (BN112_3615).
  Cob(II)yrinate a,c diamide <=> Adenosyl cobyrinate a,c diamide. 2 ATP + 2 Cob(II)yrinate a,c diamide + [Reduced NADPH---hemoprotein reductase] <=> 2 Triphosphate + 2 Adenosyl cobyrinate a,c diamide + [Oxidized NADPH---hemoprotein reductase] (R12184, EC 2.5.1.17). Catalysed by cob(I)alamin adenosyltransferase: BN112_3237.
  trans-Cinnamate <=> cis-3-(3-Carboxyethenyl)-3,5-cyclohexadiene-1,2-diol. trans-Cinnamate + Oxygen + NADH + H+ <=> cis-3-(3-Carboxyethenyl)-3,5-cyclohexadiene-1,2-diol + NAD+ (R06783, EC 1.14.12.19). Catalysed by 3-phenylpropionate/trans-cinnamate dioxygenase ferredoxin reductase component: BN112_0957, BN112_1875, BN112_2343, BN112_3139; 3-phenylpropionate/trans-cinnamate dioxygenase ferredoxin component: BN112_3138.
  trans-3-Hydroxycinnamate <=> trans-2,3-Dihydroxycinnamate. trans-3-Hydroxycinnamate + Oxygen + NADH + H+ <=> trans-2,3-Dihydroxycinnamate + H2O + NAD+ (R06787, EC 1.14.13.127). Catalysed by 3-(3-hydroxy-phenyl)propionate hydroxylase: BN112_2547.
  trans-2,3-Dihydroxycinnamate <=> 2-Hydroxy-6-ketononatrienedioate. trans-2,3-Dihydroxycinnamate + Oxygen <=> 2-Hydroxy-6-ketononatrienedioate (R06788, EC 1.13.11.16). Catalysed by 2,3-dihydroxyphenylpropionate 1,2-dioxygenase: BN112_4272.
  2-Hydroxy-6-ketononatrienedioate <=> 2-Hydroxy-2,4-pentadienoate. 2-Hydroxy-6-ketononatrienedioate + H2O <=> 2-Hydroxy-2,4-pentadienoate + Fumarate (R06789, EC 3.7.1.14). Catalysed by 2-hydroxy-6-oxonona-2,4-dienedioate hydrolase: mhpC (BN112_3651).
  Coproporphyrin III <=> Fe-coproporphyrin III. Fe-coproporphyrin III + 2 H+ <=> Coproporphyrin III + Fe2+ (R11329, EC 4.99.1.9). Catalysed by protoporphyrin/coproporphyrin ferrochelatase: hemH.
  D-Mannose 6-phosphate <=> D-Mannose 1-phosphate (R01818, EC 5.4.2.8). Catalysed by phosphomannomutase / phosphoglucomutase: pgm.
  Oxaloacetate <=> L-Aspartate. L-Aspartate + 2-Oxoglutarate <=> Oxaloacetate + L-Glutamate (R00355, EC 2.6.1.1). Catalysed by aspartate aminotransferase: aspC, aatB, aatA, BN112_4794.
  Benzoate <=> (1R,6S)-1,6-Dihydroxycyclohexa-2,4-diene-1-carboxylate. Benzoate + NADH + H+ + Oxygen <=> (1R,6S)-1,6-Dihydroxycyclohexa-2,4-diene-1-carboxylate + NAD+ (R05621, EC 1.14.12.10). Catalysed by benzoate/toluate 1,2-dioxygenase reductase component: BN112_2708.
  Toluate <=> cis-1,2-Dihydroxy-4-methylcyclohexa-3,5-diene-1-carboxylate. Toluate + Oxygen + NADH + H+ <=> cis-1,2-Dihydroxy-4-methylcyclohexa-3,5-diene-1-carboxylate + NAD+ (R05290, EC 1.14.12.-). Catalysed by benzoate/toluate 1,2-dioxygenase reductase component: BN112_2708.
  o-Toluate <=> 1,2-Dihydroxy-6-methylcyclohexa-3,5-dienecarboxylate. o-Toluate + Oxygen + NADH + H+ <=> 1,2-Dihydroxy-6-methylcyclohexa-3,5-dienecarboxylate + NAD+ (R05428, EC 1.14.12.-). Catalysed by benzoate/toluate 1,2-dioxygenase reductase component: BN112_2708.
  m-Methylbenzoate <=> 1,6-Dihydroxy-5-methylcyclohexa-2,4-dienecarboxylate. m-Methylbenzoate + NADH + Oxygen + H+ <=> 1,6-Dihydroxy-5-methylcyclohexa-2,4-dienecarboxylate + NAD+ (R05665, EC 1.14.12.-). Catalysed by benzoate/toluate 1,2-dioxygenase reductase component: BN112_2708.
  N-Acetyl-L-citrulline <=> L-Citrulline. N-Acetyl-L-citrulline + H2O <=> Acetate + L-Citrulline (R09107, EC 3.5.1.16). Catalysed by acetylornithine deacetylase: BN112_3631, BN112_4640.
  Anthraniloyl-CoA <=> 2-Methylquinolin-4-ol. Anthraniloyl-CoA + 2 Malonyl-CoA <=> 2-Methylquinolin-4-ol + 3 CO2 + 3 CoA (R12049, EC 2.3.1.-). Catalysed by acyl carrier protein: acpP (BN112_4660).
  Indoleglycerol phosphate <=> Indole. Indoleglycerol phosphate <=> Indole + D-Glyceraldehyde 3-phosphate (R02340, EC 4.2.1.20). Catalysed by tryptophan synthase alpha chain: trpA; tryptophan synthase beta chain: trpB.
  Acetate <=> Acetyl-CoA. ATP + Acetate + CoA <=> AMP + Diphosphate + Acetyl-CoA (R00235, EC 6.2.1.1). Catalysed by acetyl-CoA synthetase: BN112_2301, BN112_2824, BN112_4690, BN112_4721.
  L-Gulonate <=> L-Gulono-1,4-lactone. L-Gulono-1,4-lactone + H2O <=> L-Gulonate (R02933, EC 3.1.1.17). Catalysed by gluconolactonase: BN112_2399, BN112_2713.
  5,10-Methylenetetrahydrofolate <=> 5-Methyltetrahydrofolate. 5-Methyltetrahydrofolate + NAD+ <=> 5,10-Methylenetetrahydrofolate + NADH + H+ (R07168, EC 1.5.1.54). Catalysed by methylenetetrahydrofolate reductase (NADH): BN112_3214.
  Phosphoenolpyruvate <=> 3-Phosphonopyruvate (R00661, EC 5.4.2.9). Catalysed by phosphoenolpyruvate phosphomutase: pepM (BN112_2401).
  Thiamin monophosphate <=> Thiamine. Thiamin monophosphate + H2O <=> Thiamine + Orthophosphate (R02135, EC 3.1.3.100). Catalysed by ribosome biogenesis GTPase / thiamine phosphate phosphatase: BN112_1244.
  UDP-N-acetyl-alpha-D-glucosamine <=> UDP-2-acetamido-4-dehydro-2,6-dideoxyglucose. UDP-N-acetyl-alpha-D-glucosamine <=> UDP-2-acetamido-4-dehydro-2,6-dideoxyglucose + H2O (R10266, EC 4.2.1.135). Catalysed by UDP-N-acetylglucosamine 4,6-dehydratase: wlbL (BN112_3266).
  2-trans,6-trans-Farnesal <=> Farnesoic acid. 2-trans,6-trans-Farnesal + NAD+ + H2O <=> Farnesoic acid + NADH + H+ (R08146, EC 1.2.1.3). Catalysed by aldehyde dehydrogenase (NAD+): BN112_2691, BN112_2788, BN112_3460.
  N-Formimino-L-glutamate <=> L-Glutamate. N-Formimino-L-glutamate + H2O <=> L-Glutamate + Formamide (R02285, EC 3.5.3.8). Catalysed by formiminoglutamase: BN112_0461.
  N-Formyl-L-glutamate <=> L-Glutamate. N-Formyl-L-glutamate + H2O <=> Formate + L-Glutamate (R00525, EC 3.5.1.68). Catalysed by N-formylglutamate deformylase: BN112_2155, BN112_2800, hutG (BN112_3690).
  (S)-2-Benzoylsuccinyl-CoA <=> Benzoyl-CoA. (S)-2-Benzoylsuccinyl-CoA + CoA <=> Benzoyl-CoA + Succinyl-CoA (R05587, EC 2.3.1.310). Catalysed by benzoylsuccinyl-CoA thiolase BbsB subunit: BN112_0566.
  Naphthalene <=> cis-1,2-Dihydronaphthalene-1,2-diol. Naphthalene + Oxygen + NADH + H+ <=> cis-1,2-Dihydronaphthalene-1,2-diol + NAD+ (R02968, EC 1.14.12.12). Catalysed by naphthalene 1,2-dioxygenase ferredoxin component: ndoA (BN112_1870).
  (S)-Allantoin <=> Allantoate. (S)-Allantoin + H2O <=> Allantoate (R02425, EC 3.5.2.5). Catalysed by allantoinase: BN112_2740.
  L-Threonine <=> 2-Oxobutanoate. L-Threonine <=> 2-Oxobutanoate + Ammonia (R00996, EC 4.3.1.19). Catalysed by threonine dehydratase: BN112_2146, ilvA (BN112_2191), ilvA (BN112_3933), tdcB (BN112_4536).
  S-Adenosyl-L-homocysteine <=> S-Ribosyl-L-homocysteine. S-Adenosyl-L-homocysteine + H2O <=> S-Ribosyl-L-homocysteine + Adenine (R00194, EC 3.2.2.9). Catalysed by adenosylhomocysteine nucleosidase: BN112_3202.
  7,8-Dihydroneopterin 3'-triphosphate <=> 6-Pyruvoyltetrahydropterin. 7,8-Dihydroneopterin 3'-triphosphate <=> 6-Pyruvoyltetrahydropterin + Triphosphate (R04286, EC 4.2.3.12). Catalysed by 6-pyruvoyltetrahydropterin/6-carboxytetrahydropterin synthase: BN112_0878.
  L-Serine <=> O-Acetyl-L-serine. L-Serine + Acetyl-CoA <=> O-Acetyl-L-serine + CoA (R00586, EC 2.3.1.30). Catalysed by serine O-acetyltransferase: srpH (BN112_1713).
  (2R)-3-Sulfolactate <=> 3-Sulfopyruvate. (2R)-3-Sulfolactate + NAD+ <=> 3-Sulfopyruvate + NADH + H+ (R07136, EC 1.1.1.37). Catalysed by malate dehydrogenase: mdH.
  L-Arginine <=> L-Ornithine + Urea. L-Arginine + H2O <=> L-Ornithine + Urea (R00551, EC 3.5.3.1). Catalysed by arginase: BN112_2607.
  3-Oxopropanoate <=> Acetyl-CoA. 3-Oxopropanoate + CoA + NAD+ <=> Acetyl-CoA + CO2 + NADH + H+ (R00705, EC 1.2.1.18, 1.2.1.27). Catalysed by malonate-semialdehyde dehydrogenase (acetylating) / methylmalonate-semialdehyde dehydrogenase: BN112_0738, mmsA (BN112_2574), BN112_4683.
  3-Oxopropanoate <=> Acetyl-CoA. 3-Oxopropanoate + CoA + NADP+ <=> Acetyl-CoA + CO2 + NADPH + H+ (R00706, EC 1.2.1.18). Catalysed by malonate-semialdehyde dehydrogenase (acetylating) / methylmalonate-semialdehyde dehydrogenase: BN112_0738, mmsA, BN112_4683.
  2-Hydroxycyclohexane-1-carbonyl-CoA <=> 2-Oxocyclohexane-1-carbonyl-CoA. 2-Hydroxycyclohexane-1-carbonyl-CoA + NAD+ <=> 2-Oxocyclohexane-1-carbonyl-CoA + NADH + H+ (R05582, EC 1.1.1.-). Catalysed by 2-hydroxycyclohexanecarboxyl-CoA dehydrogenase: BN112_0947, BN112_2859, BN112_3672.
  Acetoacetate <=> (R)-3-Hydroxybutanoate. (R)-3-Hydroxybutanoate + NAD+ <=> Acetoacetate + NADH + H+ (R01361, EC 1.1.1.30). Catalysed by 3-hydroxybutyrate dehydrogenase: BN112_4330, BN112_4524.
  L-Serine <=> Pyruvate. L-Serine <=> Pyruvate + Ammonia (R00220, EC 4.3.1.17, 4.3.1.19). Catalysed by L-serine dehydratase: sdaA (BN112_1037); threonine dehydratase: BN112_2146, ilvA, tdcB.
  3-Aminopropanal <=> beta-Alanine. 3-Aminopropanal + NAD+ + H2O <=> beta-Alanine + NADH + H+ (R00904, EC 1.2.1.3). Catalysed by aldehyde dehydrogenase (NAD+): BN112_2691, BN112_2788, BN112_3460.
  8-Amino-7-(carboxyamino)nonanoate <=> Dethiobiotin. 8-Amino-7-(carboxyamino)nonanoate + ATP <=> Dethiobiotin + ADP + Orthophosphate (R12934, EC 6.3.3.3). Catalysed by dethiobiotin synthetase: BN112_1138.
  CDP-4-dehydro-6-deoxy-D-glucose <=> CDP-4-dehydro-3,6-dideoxy-D-glucose. CDP-4-dehydro-3,6-dideoxy-D-glucose + NAD+ + H2O <=> CDP-4-dehydro-6-deoxy-D-glucose + NADH + H+ (R03391, EC 1.17.1.1). Catalysed by CDP-4-dehydro-6-deoxyglucose reductase, E3: ascD (BN112_1012), BN112_3782.
  CDP-4-dehydro-6-deoxy-D-glucose <=> CDP-4-dehydro-3,6-dideoxy-D-glucose. CDP-4-dehydro-3,6-dideoxy-D-glucose + NADP+ + H2O <=> CDP-4-dehydro-6-deoxy-D-glucose + NADPH + H+ (R03392, EC 1.17.1.1). Catalysed by CDP-4-dehydro-6-deoxyglucose reductase, E3: ascD, BN112_3782.
  L-Histidine <=> Hercynine. L-Histidine + 3 S-Adenosyl-L-methionine + H+ <=> Hercynine + 3 S-Adenosyl-L-homocysteine (R01169, EC 2.1.1.44). Catalysed by L-histidine Nalpha-methyltransferase: BN112_1548.
